Transport [c, erm] in an organism or community that the file does not name
Subsystem of tarmodelcandida_based on seq (hongzhonglu/AlphaGEM), a genome-scale metabolic model of an organism or community that the file does not name. It holds 72 reactions and 2 genes.

1. laurate transport, cytoplasm-ER membrane
   laurate [cytosol] ⇌ laurate [erm]

2. myristate transport, cytoplasm-ER membrane
   myristate [cytosol] ⇌ myristate [erm]

3. palmitate transport, cytoplasm-ER membrane
   palmitate [cytosol] ⇌ palmitate [erm]

4. palmitoleate transport, cytoplasm-ER membrane
   palmitoleate [cytosol] ⇌ palmitoleate [erm]

5. stearate transport, cytoplasm-ER membrane
   stearate [cytosol] ⇌ stearate [erm]

6. oleate transport, cytoplasm-ER membrane
   oleate [cytosol] ⇌ oleate [erm]

7. malonyl-CoA transport, cytoplasm-ER membrane
   malonyl-CoA [cytosol] ⇌ malonyl-CoA [erm]

8. lauroyl-CoA transport, cytoplasm-ER membrane
   lauroyl-CoA [cytosol] ⇌ lauroyl-CoA [erm]

9. myristoyl-CoA transport, cytoplasm-ER membrane
   myristoyl-CoA [cytosol] ⇌ myristoyl-CoA [erm]

10. palmitoyl-CoA transport, cytoplasm-ER membrane
   palmitoyl-CoA [cytosol] ⇌ palmitoyl-CoA [erm]

11. palmitoleoyl-CoA transport, cytoplasm-ER membrane
   palmitoleoyl-CoA(4-) [cytosol] ⇌ palmitoleoyl-CoA(4-) [erm]

12. stearoyl-CoA transport, cytoplasm-ER membrane
   stearoyl-CoA [cytosol] ⇌ stearoyl-CoA [erm]

13. oleoyl-CoA transport, cytoplasm-ER membrane
   oleoyl-CoA [cytosol] ⇌ oleoyl-CoA [erm]

14. icosanoyl-CoA transport, cytoplasm-ER membrane
   icosanoyl-CoA [cytosol] ⇌ icosanoyl-CoA [erm]

15. docosanoyl-CoA transport, cytoplasm-ER membrane
   docosanoyl-CoA [cytosol] ⇌ docosanoyl-CoA [erm]

16. tetracosanoyl-CoA transport, cytoplasm-ER membrane
   tetracosanoyl-CoA [cytosol] ⇌ tetracosanoyl-CoA [erm]

17. hexacosanoyl-CoA transport, cytoplasm-ER membrane
   hexacosanoyl-CoA [cytosol] ⇌ hexacosanoyl-CoA [erm]

18. H+ transport, cytoplasm-ER membrane
   H+ [cytosol] ⇌ H+ [erm]

19. H2O transport, cytoplasm-ER membrane
   H2O [cytosol] ⇌ H2O [erm]
   Genes: Q5A1Z4

20. CO2 transport, cytoplasm-ER membrane
   CO2 [cytosol] ⇌ CO2 [erm]

21. coenzyme A transport, cytoplasm-ER membrane
   CoA [cytosol] ⇌ CoA [erm]

22. NADPH transport, cytoplasm-ER membrane
   NADPH [cytosol] ⇌ NADPH [erm]

23. NADP(+) transport, cytoplasm-ER membrane
   NADP(+) [cytosol] ⇌ NADP(+) [erm]

24. O2 transport, cytoplasm-ER membrane
   oxygen [cytosol] ⇌ oxygen [erm]

25. NADH transport, cytoplasm-ER membrane
   NADH [cytosol] ⇌ NADH [erm]

26. NAD transport, cytoplasm-ER membrane
   NAD [cytosol] ⇌ NAD [erm]

27. glycerol 3-phosphate transport, cytoplasm-ER membrane
   glycerol 3-phosphate [cytosol] ⇌ glycerol 3-phosphate [erm]

28. dihydroxyacetone phosphate transport, cytoplasm-ER membrane
   dihydroxyacetone phosphate [cytosol] ⇌ dihydroxyacetone phosphate [erm]

29. diphosphate transport, cytoplasm-ER membrane
   diphosphate [cytosol] ⇌ diphosphate [erm]

30. phosphate transport, cytoplasm-ER membrane
   phosphate [cytosol] ⇌ phosphate [erm]

31. CTP transport, cytoplasm-ER membrane
   CTP [cytosol] ⇌ CTP [erm]

32. CDP transport, cytoplasm-ER membrane
   CDP [cytosol] ⇌ CDP [erm]

33. CMP transport, cytoplasm-ER membrane
   CMP [cytosol] ⇌ CMP [erm]

34. CDP-ethanolamine transport, cytoplasm-ER membrane
   CDP-ethanolamine [cytosol] ⇌ CDP-ethanolamine [erm]

35. CDP-choline transport, cytoplasm-ER membrane
   CDP-choline [cytosol] ⇌ CDP-choline [erm]

36. ATP transport, cytoplasm-ER membrane
   ATP [cytosol] ⇌ ATP [erm]

37. AMP transport, cytoplasm-ER membrane
   AMP [cytosol] ⇌ AMP [erm]

38. L-serine transport, cytoplasm-ER membrane
   L-serine [cytosol] ⇌ L-serine [erm]
   Genes: A0A1D8PK89

39. myo-inositol transport, cytoplasm-ER membrane
   myo-inositol [cytosol] ⇌ myo-inositol [erm]

40. S-adenosyl-L-methionine transport, cytoplasm-ER membrane
   S-adenosyl-L-methionine [cytosol] ⇌ S-adenosyl-L-methionine [erm]

41. S-adenosyl-L-homocysteine transport, cytoplasm-ER membrane
   S-adenosyl-L-homocysteine [cytosol] ⇌ S-adenosyl-L-homocysteine [erm]

42. episterol transport, cytoplasm-ER membrane
   episterol [cytosol] ⇌ episterol [erm]

43. fecosterol transport, cytoplasm-ER membrane
   fecosterol [cytosol] ⇌ fecosterol [erm]

44. lanosterol transport, cytoplasm-ER membrane
   lanosterol [cytosol] ⇌ lanosterol [erm]

45. ergosterol transport, cytoplasm-ER membrane
   ergosterol [cytosol] ⇌ ergosterol [erm]

46. zymosterol transport, cytoplasm-ER membrane
   zymosterol [cytosol] ⇌ zymosterol [erm]

47. diglyceride (1-16:0, 2-16:1) transport, cytoplasm-ER membrane
   diglyceride (1-16:0, 2-16:1) [cytosol] ⇌ diglyceride (1-16:0, 2-16:1) [erm]

48. diglyceride (1-16:1, 2-16:1) transport, cytoplasm-ER membrane
   diglyceride (1-16:1, 2-16:1) [cytosol] ⇌ diglyceride (1-16:1, 2-16:1) [erm]

49. diglyceride (1-18:0, 2-16:1) transport, cytoplasm-ER membrane
   diglyceride (1-18:0, 2-16:1) [cytosol] ⇌ diglyceride (1-18:0, 2-16:1) [erm]

50. diglyceride (1-18:1, 2-16:1) transport, cytoplasm-ER membrane
   diglyceride (1-18:1, 2-16:1) [cytosol] ⇌ diglyceride (1-18:1, 2-16:1) [erm]

51. diglyceride (1-16:0, 2-18:1) transport, cytoplasm-ER membrane
   diglyceride (1-16:0, 2-18:1) [cytosol] ⇌ diglyceride (1-16:0, 2-18:1) [erm]

52. diglyceride (1-16:1, 2-18:1) transport, cytoplasm-ER membrane
   diglyceride (1-16:1, 2-18:1) [cytosol] ⇌ diglyceride (1-16:1, 2-18:1) [erm]

53. diglyceride (1-18:0, 2-18:1) transport, cytoplasm-ER membrane
   diglyceride (1-18:0, 2-18:1) [cytosol] ⇌ diglyceride (1-18:0, 2-18:1) [erm]

54. diglyceride (1-18:1, 2-18:1) transport, cytoplasm-ER membrane
   diglyceride (1-18:1, 2-18:1) [cytosol] ⇌ diglyceride (1-18:1, 2-18:1) [erm]

55. 1-phosphatidyl-1D-myo-inositol (1-16:0, 2-16:1) transport, cytoplasm-ER membrane
   1-phosphatidyl-1D-myo-inositol (1-16:0, 2-16:1) [cytosol] ⇌ 1-phosphatidyl-1D-myo-inositol (1-16:0, 2-16:1) [erm]

56. 1-phosphatidyl-1D-myo-inositol (1-16:1, 2-16:1) transport, cytoplasm-ER membrane
   1-phosphatidyl-1D-myo-inositol (1-16:1, 2-16:1) [cytosol] ⇌ 1-phosphatidyl-1D-myo-inositol (1-16:1, 2-16:1) [erm]

57. 1-phosphatidyl-1D-myo-inositol (1-18:0, 2-16:1) transport, cytoplasm-ER membrane
   1-phosphatidyl-1D-myo-inositol (1-18:0, 2-16:1) [cytosol] ⇌ 1-phosphatidyl-1D-myo-inositol (1-18:0, 2-16:1) [erm]

58. 1-phosphatidyl-1D-myo-inositol (1-18:1, 2-16:1) transport, cytoplasm-ER membrane
   1-phosphatidyl-1D-myo-inositol (1-18:1, 2-16:1) [cytosol] ⇌ 1-phosphatidyl-1D-myo-inositol (1-18:1, 2-16:1) [erm]

59. 1-phosphatidyl-1D-myo-inositol (1-16:0, 2-18:1) transport, cytoplasm-ER membrane
   1-phosphatidyl-1D-myo-inositol (1-16:0, 2-18:1) [cytosol] ⇌ 1-phosphatidyl-1D-myo-inositol (1-16:0, 2-18:1) [erm]

60. 1-phosphatidyl-1D-myo-inositol (1-16:1, 2-18:1) transport, cytoplasm-ER membrane
   1-phosphatidyl-1D-myo-inositol (1-16:1, 2-18:1) [cytosol] ⇌ 1-phosphatidyl-1D-myo-inositol (1-16:1, 2-18:1) [erm]

61. 1-phosphatidyl-1D-myo-inositol (1-18:0, 2-18:1) transport, cytoplasm-ER membrane
   1-phosphatidyl-1D-myo-inositol (1-18:0, 2-18:1) [cytosol] ⇌ 1-phosphatidyl-1D-myo-inositol (1-18:0, 2-18:1) [erm]

62. 1-phosphatidyl-1D-myo-inositol (1-18:1, 2-18:1) transport, cytoplasm-ER membrane
   1-phosphatidyl-1D-myo-inositol (1-18:1, 2-18:1) [cytosol] ⇌ 1-phosphatidyl-1D-myo-inositol (1-18:1, 2-18:1) [erm]

63. sn-glycero-3-phosphocholine transport, ER membrane-cytoplasm
   sn-glycero-3-phosphocholine [erm] ⇌ sn-glycero-3-phosphocholine [cytosol]

64. ergosterol ester transport, ER membrane-cytoplasm
   ergosterol ester backbone [erm] ⇌ ergosterol ester backbone [cytosol]
   Note: pseudo-reaction part of the SLIMEr formalism (PR #112); units in mg/gDWh

65. phosphatidyl-L-serine transport, ER membrane-cytoplasm
   phosphatidyl-L-serine backbone [erm] ⇌ phosphatidyl-L-serine backbone [cytosol]
   Note: pseudo-reaction part of the SLIMEr formalism (PR #112); units in mg/gDWh

66. phosphatidylcholine transport, ER membrane-cytoplasm
   phosphatidylcholine backbone [erm] ⇌ phosphatidylcholine backbone [cytosol]
   Note: pseudo-reaction part of the SLIMEr formalism (PR #112); units in mg/gDWh

67. phosphatidylethanolamine transport, ER membrane-cytoplasm
   phosphatidylethanolamine backbone [erm] ⇌ phosphatidylethanolamine backbone [cytosol]
   Note: pseudo-reaction part of the SLIMEr formalism (PR #112); units in mg/gDWh

68. triglyceride transport, ER membrane-cytoplasm
   triglyceride backbone [erm] ⇌ triglyceride backbone [cytosol]
   Note: pseudo-reaction part of the SLIMEr formalism (PR #112); units in mg/gDWh

69. phosphatidate transport
   phosphatidate backbone [erm] → phosphatidate backbone [cytosol]
   Note: pseudo-reaction part of the SLIMEr formalism (PR #112); units in mg/gDWh

70. diglyceride transport
   diglyceride backbone [erm] → diglyceride backbone [cytosol]
   Note: pseudo-reaction part of the SLIMEr formalism (PR #112); units in mg/gDWh

71. sn-2-acyl-1-lysophosphatidylinositol transport
   sn-2-acyl-1-lysophosphatidylinositol backbone [erm] → sn-2-acyl-1-lysophosphatidylinositol backbone [cytosol]
   Note: pseudo-reaction part of the SLIMEr formalism (PR #112); units in mg/gDWh

72. ATP transport, EC 2.7.4.6
   ATP [cytosol] + ADP [erm] ⇌ ADP [cytosol] + ATP [erm]
   Note: added after Gapfilling (PR #185); rhea:34999; unknown transporter

Genes: Q5A1Z4, A0A1D8PK89